One subsystem of modelDecompSCT_new2 (opencobra/COBRA.papers), a genome-scale metabolic model of Homo sapiens: 17 reactions and 21 genes.

1. Fucokinase, EC 2.7.1.52
   ATP + L-Fucose -> H+ + ADP + L-Fucose 1-Phosphate
   Genes: FCSK

2. Fucose-1-Phosphate Guanylyltransferase, EC 2.7.7.30
   H+ + GTP + L-Fucose 1-Phosphate <-> Diphosphate + Guanosine-5'-Diphosphate-L-Fucose
   Genes: FPGT or TNNI3K

3. Hexokinase (D-Mannose:ATP), EC 2.7.1.1, 2.7.1.7
   ATP + D-Mannose -> H+ + ADP + D-Mannose 6-Phosphate
   Genes: HK1 or GCK or HK1 or GCK or HK1 or HK2 or HK1 or HK1 or HK3 or HKDC1 or GCK

4. Mannose-6-Phosphate Isomerase, EC 5.3.1.8
   D-Mannose 6-Phosphate <-> D-Fructose 6-Phosphate
   Genes: MPI

5. UTP:D-Fructose-6-Phosphate 1-Phosphotransferase
   Uridine-5'-TrIphosphate + D-Fructose 6-Phosphate -> H+ + Uridine Diphosphate + D-Fructose 1,6-Bisphosphate
   Genes: PFKL

6. Phosphomannomutase, EC 5.4.2.8
   D-Mannose 1-Phosphate <-> D-Mannose 6-Phosphate
   Genes: PMM1 or PGM2 or PMM2

7. Hexokinase, EC 2.7.1.1
   D-Mannose + Iinosine-5'-Triphosphate -> H+ + Inosine-5'-Diphosphate + D-Mannose 6-Phosphate
   Genes: HK1 or HK2 or HK3

8. Hexokinase, EC 2.7.1.1
   D-Mannose + Deoxyadenosine Triphosphate -> H+ + D-Mannose 6-Phosphate + Deoxyadenosine Diphosphate
   Genes: HK1 or HK2 or HK3

9. Ketohexokinase, EC 2.7.1.3
   ATP + D-Fructose -> H+ + ADP + D-Fructose 1-Phosphate
   Genes: KHK or KHK

10. D-Fructose 1-Phosphate D-Glyceraldehyde-3-Phosphate-Lyase, EC 4.1.2.13
   D-Fructose 1-Phosphate <-> Dihydroxyacetone Phosphate + D-Glyceraldehyde
   Genes: ALDOA or ALDOA or ALDOA or ALDOB or ALDOC

11. Triokinase, EC 2.7.1.28
   ATP + D-Glyceraldehyde -> H+ + ADP + Glyceraldehyde 3-Phosphate

12. D-Sorbitol Dehydrogenase (D-Fructose Producing), EC 1.1.1.14, 1.1.1.15
   NAD+ + D-Sorbitol -> H+ + NADH + D-Fructose
   Genes: SORD

13. Hexokinase
   Iinosine-5'-Triphosphate + D-Fructose -> H+ + Inosine-5'-Diphosphate + D-Fructose 6-Phosphate
   Genes: HK1 or HK2 or HK3

14. Hexokinase
   Deoxyadenosine Triphosphate + D-Fructose -> H+ + Deoxyadenosine Diphosphate + D-Fructose 6-Phosphate
   Genes: HK1 or HK2 or HK3

15. Hexokinase (D-Fructose:ATP), EC 2.7.1.1, 2.7.1.4
   ATP + D-Fructose -> H+ + ADP + D-Fructose 6-Phosphate
   Genes: GCK or GCK or HK1 or HK1 or HK3 or HK1 or HK2 or GCK or HK1 or HKDC1 or HK1

16. D-Sorbitol Reductase, EC 1.1.1.19, 1.1.1.2, 1.1.1.21
   H+ + NADPH + D-Glucose -> NADP+ + D-Sorbitol
   Genes: AKR7A2 or AKR1A1 or AKR1B1 or AKR1A1

17. Aldehyde Reductase, EC 1.1.1.21
   NAD+ + D-Sorbitol <-> H+ + NADH + D-Glucose

Genes: FPGT, TNNI3K, FCSK, HK1, GCK, HK2, HK3, HKDC1, KHK, SORD, AKR7A2, AKR1A1, AKR1B1, PFKL, ALDOA, ALDOB, ALDOC, MPI, PMM1, PGM2, PMM2

Subsystem: Fructose and mannose metabolism